Gut microbiome atlas model msp_0714c: Thiamine metabolism
Organism: Selenomonas bovis (metagenomic species pangenome msp_0714c)
9 reactions.
The model file names no subsystems; reactions are grouped by the subsystem or pathway that their identifiers have in BiGG, VMH, KEGG or MetaCyc, so a group may be only a fragment of its pathway.

reaction | equation | compartment | EC | gene rule | PMID
ATP:4-methyl-5-(2-hydroxyethyl)-thiazole 2-phosphotransferase | ATP + 4-Methyl-5--2-hydroxyethyl-thiazole => ADP + 4-Methyl-5--2-phosphoethyl-thiazole | cytosol | 2.7.1.50 | - | -
2-Methyl-4-amino-5-hydroxymethylpyrimidine-diphosphate:4-methyl-5- | H+ + 4-Methyl-5--2-phosphoethyl-thiazole + 4-Amino-2-methyl-5-diphosphomethylpyrimidine <=> PPi + Thiamine phosphate | cytosol | 2.5.1.3 | - | -
thiamin phosphatase, extracellular | H2O + Thiamine phosphate => Phosphate + H+ + Thiamin | cytosol | 3.1.3.-, 3.1.3.2 | - | -
ATP:thiamin pyrophosphotransferase | ATP + Thiamin => AMP + TPP | cytosol | 2.7.6.2 | - | -
Thiamin diphosphate phosphohydrolase | H2O + TPP => Phosphate + H+ + Thiamine phosphate | cytosol | 3.6.1.15 | - | -
ATP:thiamin pyrophosphotransferase | ATP + TPP <=> ADP + Thiamin triphosphate | cytosol | 2.7.4.15, 2.7.6.2 | - | -
ATP:4-amino-2-methyl-5-phosphomethylpyrimidine phosphotransferase | ATP + 4-Amino-5-phosphomethyl-2-methylpyrimidine <=> ADP + 4-Amino-2-methyl-5-diphosphomethylpyrimidine | cytosol | 2.7.4.7 | - | -
1-Deoxy-D-xylulose-5-phosphate pyruvate-lyase (carboxylating) | Pyruvate + H+ + Glyceraldehyde3-phosphate => CO2 + 1-deoxy-D-xylulose5-phosphate | cytosol | 2.2.1.7 | - | -
L-cysteine:[ThiI] sulfurtransferase | L-Cysteine + C15811 <=> L-Alanine + C15812 | cytosol | 2.8.1.7 | - | -